Pathway: Base excision repair - Lachnospiraceae bacterium JLR.KK008
KEGG pathway lbp03410
Organism: Lachnospiraceae bacterium JLR.KK008 (Prokaryotes > Bacteria > Clostridia > unclassified Lachnospiraceae)
Projected from a reference pathway through KEGG orthologs, so not all of it need apply to this organism.
Only part of this genome's gene assignments is listed here.
Class: Genetic Information Processing > Replication and repair

Base excision repair (BER) is the predominant DNA damage repair pathway for the processing of small base lesions, derived from oxidation and alkylation damages. BER is normally defined as DNA repair initiated by lesion-specific DNA glycosylases and completed by either of the two sub-pathways: short-patch BER where only one nucleotide is replaced and long-patch BER where 2-13 nucleotides are replaced. Each sub-pathway of BER relies on the formation of protein complexes that assemble at the site of the DNA lesion and facilitate repair in a coordinated fashion. This process of complex formation appears to provide an increase in specificity and efficiency to the BER pathway, thereby facilitating the maintenance of genome integrity by preventing the accumulation of highly toxic repair intermediates.

Genes
ligA (V1224_10050): DNA ligase (NAD+) [K01972; EC 6.5.1.2]
polA (V1224_07240): DNA polymerase I [K02335; EC 2.7.7.7]
mutY (V1224_04645): A/G-specific adenine glycosylase [K03575; EC 3.2.2.31]
V1224_07170: uracil-DNA glycosylase [K03648; EC 3.2.2.27]
recJ (V1224_10505): single-stranded-DNA-specific exonuclease [K07462; EC 3.1.-.-]
mutM (V1224_06640): formamidopyrimidine-DNA glycosylase [K10563; EC 3.2.2.23, 4.2.99.18]
nth (V1224_08865): endonuclease III [K10773; EC 3.2.2.-, 4.2.99.18]
